bja00290 in an organism or community that the file does not name
Subsystem of temp_beforeGIMME (diCenzo-Lab/011_2023_Soybean_FBA), a genome-scale metabolic model of an organism or community that the file does not name. It holds 18 reactions and 29 genes.
The model file names no subsystems; reactions are grouped by the subsystem or pathway that their identifiers have in BiGG, VMH, KEGG or MetaCyc, so a group may be only a fragment of its pathway.

- Bacteroid_alac__S -> Bacteroid_3hmoa in the cytosol. Bacteroid_ALMM, encoded by Bacteroid_bll6497.
- Bacteroid_23dhmp -> Bacteroid_3mop + Bacteroid_h2o in the cytosol. Bacteroid_DHAD2, encoded by Bacteroid_bll0378 or Bacteroid_bll3915 or Bacteroid_bll4536 or Bacteroid_bll4763 or Bacteroid_bll6092 or Bacteroid_blr2826.
- Bacteroid_3mop + Bacteroid_glu__L -> Bacteroid_akg + Bacteroid_ile__L in the cytosol. Bacteroid_BCTA, encoded by Bacteroid_bll0229 or Bacteroid_bll6278 or Bacteroid_bll7459.
- Bacteroid_akg + Bacteroid_leu__L -> Bacteroid_4mop + Bacteroid_glu__L in the cytosol. Bacteroid_LEUTAi, encoded by Bacteroid_bll0229 or Bacteroid_bll6278 or Bacteroid_bll7459.
- Bacteroid_citac + Bacteroid_h2o -> Bacteroid_r3mmal in the cytosol. Bacteroid_CITCIb, encoded by (Bacteroid_bll0415 or Bacteroid_blr0495) and (Bacteroid_blr0488 or Bacteroid_bll0416).
- Bacteroid_accoa + Bacteroid_h2o + Bacteroid_pyr -> Bacteroid_2mmal__R + Bacteroid_coa + Bacteroid_h in the cytosol. Bacteroid_MMALS, no gene assigned.
- Bacteroid_2mmal__R -> Bacteroid_citac + Bacteroid_h2o in the cytosol. Bacteroid_MMALH, encoded by (Bacteroid_bll0415 or Bacteroid_blr0495) and (Bacteroid_blr0488 or Bacteroid_bll0416).
- Bacteroid_3c4mop + Bacteroid_h -> Bacteroid_4mop + Bacteroid_co2 in the cytosol. Bacteroid_OMCDC, no gene assigned.
- Bacteroid_2obut + Bacteroid_co2 + Bacteroid_nadh -> Bacteroid_nad + Bacteroid_r3mmal in the cytosol. Bacteroid_OBUTOR, encoded by Bacteroid_bll0414 or Bacteroid_bll0504 or Bacteroid_bll6321 or Bacteroid_blr2741 or Bacteroid_blr2781.
- Bacteroid_3c2hmp + Bacteroid_nad -> Bacteroid_3c4mop + Bacteroid_h + Bacteroid_nadh in the cytosol. Bacteroid_IPMDr, encoded by Bacteroid_bll0414 or Bacteroid_bll0504 or Bacteroid_bll6321 or Bacteroid_blr2741 or Bacteroid_blr2781.
- Bacteroid_23dhmb__R -> Bacteroid_3mob + Bacteroid_h2o in the cytosol. Bacteroid_DMHL, encoded by Bacteroid_bll0378 or Bacteroid_bll3915 or Bacteroid_bll4536 or Bacteroid_bll4763 or Bacteroid_bll6092 or Bacteroid_blr2826.
- Bacteroid_3c2hmp -> Bacteroid_2ippm + Bacteroid_h2o in the cytosol. Bacteroid_IPPMIa, encoded by (Bacteroid_bll0415 or Bacteroid_blr0495) and (Bacteroid_blr0488 or Bacteroid_bll0416).
- Bacteroid_3c3hmp -> Bacteroid_2ippm + Bacteroid_h2o in the cytosol. Bacteroid_IPPMIb, encoded by (Bacteroid_bll0415 or Bacteroid_blr0495) and (Bacteroid_blr0488 or Bacteroid_bll0416).
- Bacteroid_23dhmb__R + Bacteroid_nadp -> Bacteroid_3hmoa + Bacteroid_h + Bacteroid_nadph in the cytosol. Bacteroid_KARI_23dhmb, encoded by Bacteroid_bll6497.
- Bacteroid_23dhmp + Bacteroid_nadp -> Bacteroid_3hmop + Bacteroid_h + Bacteroid_nadph in the cytosol. Bacteroid_KARI_23dhmp, encoded by Bacteroid_bll6497.
- Bacteroid_thr__L -> Bacteroid_2obut + Bacteroid_nh3 in the cytosol. Bacteroid_THRD_L, encoded by Bacteroid_bll1413 or Bacteroid_bll4731 or Bacteroid_bll5902 or Bacteroid_bll6502.
- Bacteroid_2obut + Bacteroid_pyr -> Bacteroid_2ahbut + Bacteroid_co2 in the cytosol. Bacteroid_ACHBS, encoded by (Bacteroid_bll2965 or Bacteroid_bll6503 or Bacteroid_bll6813 or Bacteroid_bll7231 or Bacteroid_blr4023) and Bacteroid_bll6501.
- Bacteroid_2ahbut -> Bacteroid_3hmop in the cytosol. Bacteroid_KARI, encoded by Bacteroid_bll6497.

Genes: Bacteroid_bll2965, Bacteroid_bll6503, Bacteroid_bll6813, Bacteroid_bll7231, Bacteroid_blr4023, Bacteroid_bll6501, Bacteroid_bll6497, Bacteroid_bll0229, Bacteroid_bll6278, Bacteroid_bll7459, Bacteroid_bll0415, Bacteroid_blr0495, Bacteroid_blr0488, Bacteroid_bll0416, Bacteroid_bll0378, Bacteroid_bll3915, Bacteroid_bll4536, Bacteroid_bll4763, Bacteroid_bll6092, Bacteroid_blr2826, Bacteroid_bll0414, Bacteroid_bll0504, Bacteroid_bll6321, Bacteroid_blr2741, Bacteroid_blr2781, Bacteroid_bll1413, Bacteroid_bll4731, Bacteroid_bll5902, Bacteroid_bll6502